One subsystem of Lreu_se (Lactobacillus_reuteri_MM41A_GEM), a genome-scale metabolic model of Limosilactobacillus reuteri: 3 reactions and 3 genes.
The model file names no subsystems; reactions are grouped by the subsystem or pathway that their identifiers have in BiGG, VMH, KEGG or MetaCyc, so a group may be only a fragment of its pathway.

1. Oxalate:CoA ligase (AMP-forming), EC 6.2.1.8
   ATP + CoA + Oxalate ⇌ PPi + AMP + Oxalyl-CoA  (cytosol_0)
   Genes: MBLCLPDI_01877

2. glycine synthase, EC 1.4.4.2, 1.8.1.4, 2.1.2.10
   NAD + Glycine + Tetrahydrofolate ⇌ NADH + CO2 + NH3 + 5-10-Methylenetetrahydrofolate  (cytosol_0)
   Genes: MBLCLPDI_00149

3. hydroxypyruvate carboxy lyase glycolaldehyde forming, EC 4.1.1.40
   H+ + Hydroxypyruvate ⇌ CO2 + Glycolaldehyde  (cytosol_0)
   Genes: MBLCLPDI_02076

Genes: MBLCLPDI_01877, MBLCLPDI_00149, MBLCLPDI_02076

Subsystem: Glyoxylate and dicarboxylate metabolism